Purine synthesis in Fusobacterium nucleatum subsp vincentii 3 1 27
Subsystem of AGORA2 Fusobacterium nucleatum subsp vincentii 3 1 27, a genome-scale metabolic model of Fusobacterium nucleatum subsp vincentii 3 1 27, version 2.01. It holds 11 reactions and 9 genes.

- N6-(1,2-Dicarboxyethyl)-AMP ⇌ AMP + Fumarate in the cytosol. adenylsuccinate lyase (EC 4.3.2.2), encoded by 469602.3.peg.1915.
- (S)-2-[5-Amino-1-(5-phospho-D-ribosyl)imidazole-4-carboxamido]succinate ⇌ 5-Amino-1-(5-Phospho-D-ribosyl)imidazole-4-carboxamide + Fumarate in the cytosol. adenylosuccinate lyase (EC 4.3.2.2), encoded by 469602.3.peg.1915.
- 10-Formyltetrahydrofolate + 5-Amino-1-(5-Phospho-D-ribosyl)imidazole-4-carboxamide ⇌ 5-Formamido-1-(5-phospho-D-ribosyl)imidazole-4-carboxamide + 5,6,7,8-Tetrahydrofolate in the cytosol. Phosphoribosylaminoimidazolecarboxamide Formyltransferase (EC 2.1.2.3), encoded by 469602.3.peg.962.
- H2O + IMP ⇌ 5-Formamido-1-(5-phospho-D-ribosyl)imidazole-4-carboxamide in the cytosol. IMP Cyclohydrolase (EC 2.1.2.3, 3.5.4.10), encoded by 469602.3.peg.962.
- L-glutamine + H2O + 5-Phospho-alpha-D-ribose 1-diphosphate → L-glutamate + Diphosphate + 5-Phospho-beta-D-ribosylamine in the cytosol. Glutamine Phosphoribosyldiphosphate Amidotransferase (EC 2.4.2.14), encoded by 469602.3.peg.957.
- ATP + Glycine + 5-Phospho-beta-D-ribosylamine → ADP + N1-(5-Phospho-D-ribosyl)glycinamide + H+ + phosphate in the cytosol. phosphoribosylglycinamide synthetase (EC 6.3.4.13), encoded by 469602.3.peg.963.
- 10-Formyltetrahydrofolate + N1-(5-Phospho-D-ribosyl)glycinamide → N2-Formyl-N1-(5-phospho-D-ribosyl)glycinamide + H+ + 5,6,7,8-Tetrahydrofolate in the cytosol. phosphoribosylglycinamide formyltransferase, irreversible (EC 2.1.2.2), encoded by 469602.3.peg.960.
- ATP + N2-Formyl-N1-(5-phospho-D-ribosyl)glycinamide + L-glutamine + H2O → ADP + 2-(Formamido)-N1-(5-phospho-D-ribosyl)acetamidine + L-glutamate + H+ + phosphate in the cytosol. Phosphoribosylformylglycinamidine Synthase (EC 6.3.5.3), encoded by 469602.3.peg.954.
- ATP + 2-(Formamido)-N1-(5-phospho-D-ribosyl)acetamidine → ADP + 5-amino-1-(5-phospho-D-ribosyl)imidazole + 2 H+ + phosphate in the cytosol. phosphoribosylaminoimidazole synthase (EC 6.3.3.1), encoded by 469602.3.peg.959.
- 5-amino-1-(5-phospho-D-ribosyl)imidazole + ATP + Bicarbonate → 5-amino-1-(5-phospho-D-ribosyl)imidazole-4-carboxylate + ADP + H+ + phosphate in the cytosol. Phosphoribosylaminoimidazole carboxylase (EC 4.1.1.21), encoded by 469602.3.peg.955.
- 5-amino-1-(5-phospho-D-ribosyl)imidazole-4-carboxylate + L-aspartate + ATP → (S)-2-[5-Amino-1-(5-phospho-D-ribosyl)imidazole-4-carboxamido]succinate + ADP + H+ + phosphate in the cytosol. phosphoribosylaminoimidazolesuccinocarboxamide synthase (EC 6.3.2.6), encoded by 469602.3.peg.956.

Genes: 469602.3.peg.1915, 469602.3.peg.962, 469602.3.peg.955, 469602.3.peg.960, 469602.3.peg.957, 469602.3.peg.963, 469602.3.peg.959, 469602.3.peg.956, 469602.3.peg.954